A KEGG organism pathway
Organism: Rhodopseudomonas palustris DX-1 (Prokaryotes > Bacteria > Alphaproteobacteria > Rhodopseudomonas)
Genes are placed on KEGG's reference pathway by orthology. The organism may not use every step.

## Reaction sequence 1
1) Acetyl-CoA + Oxaloacetate <=> Citrate. Citrate + CoA <=> Acetyl-CoA + H2O + Oxaloacetate (R00351, EC 2.3.3.1). Catalysed by citrate synthase: Rpdx1_2597.
2) Citrate <=> cis-Aconitate. Citrate <=> cis-Aconitate + H2O (R01325, EC 4.2.1.3). Catalysed by aconitate hydratase: Rpdx1_0436.
3) cis-Aconitate <=> Isocitrate. Isocitrate <=> cis-Aconitate + H2O (R01900, EC 4.2.1.3). Catalysed by aconitate hydratase: Rpdx1_0436.
4) Isocitrate => Glyoxylate. Isocitrate <=> Succinate + Glyoxylate (R00479, EC 4.1.3.1). Catalysed by isocitrate/methylisocitrate lyase: Rpdx1_4610.
5) Acetyl-CoA + Glyoxylate <=> (S)-Malate. (S)-Malate + CoA <=> Acetyl-CoA + H2O + Glyoxylate (R00472, EC 2.3.3.9). Catalysed by malate synthase: Rpdx1_4436.
6) (S)-Malate <=> Oxaloacetate. (S)-Malate + NAD+ <=> Oxaloacetate + NADH + H+ (R00342, EC 1.1.1.37). Catalysed by malate dehydrogenase: Rpdx1_0446.

## Reaction sequence 2
1) Propanoyl-CoA => (S)-Methylmalonyl-CoA. ATP + Propanoyl-CoA + HCO3- <=> ADP + Orthophosphate + (S)-Methylmalonyl-CoA (R01859, EC 6.4.1.3). Catalysed by propionyl-CoA carboxylase alpha subunit: Rpdx1_2252; propionyl-CoA carboxylase beta subunit: Rpdx1_2227.
2) (S)-Methylmalonyl-CoA => (R)-Methylmalonyl-CoA. (R)-Methylmalonyl-CoA <=> (S)-Methylmalonyl-CoA (R02765, EC 5.1.99.1). Catalysed by methylmalonyl-CoA/ethylmalonyl-CoA epimerase: Rpdx1_2569.
3) (R)-Methylmalonyl-CoA <=> Succinyl-CoA (R00833, EC 5.4.99.2). Catalysed by methylmalonyl-CoA mutase: Rpdx1_3688, Rpdx1_3690.

## Reaction sequence 3 (genes listed for only part of it)
1) D-Ribulose 1,5-bisphosphate => 2-Phosphoglycolate + 3-Phospho-D-glycerate. D-Ribulose 1,5-bisphosphate + Oxygen <=> 3-Phospho-D-glycerate + 2-Phosphoglycolate (R03140, EC 4.1.1.39). Catalysed by ribulose-bisphosphate carboxylase large chain: Rpdx1_0372, Rpdx1_3960, Rpdx1_4819; ribulose-bisphosphate carboxylase small chain: Rpdx1_3959.
2) 2-Phosphoglycolate => Glycolate. 2-Phosphoglycolate + H2O <=> Glycolate + Orthophosphate (R01334, EC 3.1.3.18). Catalysed by phosphoglycolate phosphatase: Rpdx1_3526.
3) Glycolate + Oxygen <=> Glyoxylate + Hydrogen peroxide (R00475, EC 1.1.3.15). Catalysed by glycolate dehydrogenase FAD-linked subunit: Rpdx1_1301, Rpdx1_0596; glycolate dehydrogenase FAD-binding subunit: Rpdx1_0597, Rpdx1_1302; glycolate dehydrogenase iron-sulfur subunit: Rpdx1_0598, Rpdx1_1303.
4) Hydrogen peroxide => Oxygen. 2 Hydrogen peroxide <=> Oxygen + 2 H2O (R00009, EC 1.11.1.6). Catalysed by catalase: Rpdx1_0789.
5) From the product of step 3: Glyoxylate + L-Glutamate => 2-Oxoglutarate + Glycine. Glycine + 2-Oxoglutarate <=> Glyoxylate + L-Glutamate (R00372, EC 2.6.1.44). Catalysed by alanine-glyoxylate transaminase / serine-glyoxylate transaminase / serine-pyruvate transaminase: Rpdx1_0949.
- Alternative to step 5: Glyoxylate => Glycine. L-Alanine + Glyoxylate <=> Pyruvate + Glycine (R00369, EC 2.6.1.44). Catalysed by alanine-glyoxylate transaminase / serine-glyoxylate transaminase / serine-pyruvate transaminase: Rpdx1_0949.
6) Glycine => L-Serine. 5,10-Methylenetetrahydrofolate + Glycine + H2O <=> Tetrahydrofolate + L-Serine (R00945, EC 2.1.2.1). Catalysed by glycine hydroxymethyltransferase: Rpdx1_2779, Rpdx1_2708.
7) L-Serine + Glyoxylate <=> Hydroxypyruvate + Glycine (R00588, EC 2.6.1.45). Catalysed by alanine-glyoxylate transaminase / serine-glyoxylate transaminase / serine-pyruvate transaminase: Rpdx1_0949.
8) Hydroxypyruvate => D-Glycerate. D-Glycerate + NAD+ <=> Hydroxypyruvate + NADH + H+ (R01388, EC 1.1.1.26). Catalysed by glyoxylate reductase: Rpdx1_0259.
9) D-Glycerate => 3-Phospho-D-glycerate. Reaction R01514. No gene is listed for this step.
10) From the product of step 7: Glycine => Ammonia. Glycine + Tetrahydrofolate + NAD+ <=> 5,10-Methylenetetrahydrofolate + Ammonia + CO2 + NADH + H+ (R01221, EC 1.4.1.27). Catalysed by glycine cleavage system P protein (glycine dehydrogenase): Rpdx1_1499; dihydrolipoyl dehydrogenase: Rpdx1_0453, Rpdx1_2640; glycine cleavage system T protein (aminomethyltransferase): Rpdx1_1501; glycine cleavage system H protein: Rpdx1_1500.

## Further reactions
- Acetyl-CoA => Acetoacetyl-CoA. 2 Acetyl-CoA <=> CoA + Acetoacetyl-CoA (R00238, EC 2.3.1.16, 2.3.1.9). Catalysed by acetyl-CoA C-acetyltransferase: Rpdx1_3601, Rpdx1_0561, Rpdx1_1908, Rpdx1_1635, Rpdx1_2237, Rpdx1_3775, Rpdx1_3821, Rpdx1_4564, Rpdx1_0977.
- Acetoacetyl-CoA => (R)-3-Hydroxybutanoyl-CoA. (R)-3-Hydroxybutanoyl-CoA + NADP+ <=> Acetoacetyl-CoA + NADPH + H+ (R01977, EC 1.1.1.36). Catalysed by acetoacetyl-CoA reductase: Rpdx1_0562.
- (2S)-Ethylmalonyl-CoA <=> (2R)-Ethylmalonyl-CoA (R09979, EC 5.1.99.1). Catalysed by methylmalonyl-CoA/ethylmalonyl-CoA epimerase: Rpdx1_2569.
- Formate <=> CO2. Formate + NAD+ <=> H+ + CO2 + NADH (R00519, EC 1.17.1.9). Catalysed by formate dehydrogenase major subunit: Rpdx1_0783; formate dehydrogenase iron-sulfur subunit: Rpdx1_0782; formate dehydrogenase subunit delta: Rpdx1_0785; formate dehydrogenase subunit gamma: Rpdx1_0781.
- Formyl-CoA => Oxalyl-CoA + Formate. Formyl-CoA + Oxalate <=> Formate + Oxalyl-CoA (R07290, EC 2.8.3.16). Catalysed by formyl-CoA transferase: Rpdx1_3558.
- Glycolate => Glyoxylate. Glycolate + Acceptor <=> Glyoxylate + Reduced acceptor (R00476, EC 1.1.99.14). Catalysed by glycolate dehydrogenase FAD-linked subunit: Rpdx1_1301, Rpdx1_0596; glycolate dehydrogenase FAD-binding subunit: Rpdx1_0597, Rpdx1_1302; glycolate dehydrogenase iron-sulfur subunit: Rpdx1_0598, Rpdx1_1303.
- Glycolate <=> Glyoxylate. Glycolate + NAD+ <=> Glyoxylate + NADH + H+ (R00717, EC 1.1.1.26). Catalysed by glyoxylate reductase: Rpdx1_0259.
- L-Glutamate => L-Glutamine. ATP + L-Glutamate + Ammonia <=> ADP + Orthophosphate + L-Glutamine (R00253, EC 6.3.1.2). Catalysed by glutamine synthetase: Rpdx1_2474, Rpdx1_4426, Rpdx1_1136.
- D-Glycerate => 2-Phospho-D-glycerate. D-Glycerate + ATP <=> 2-Phospho-D-glycerate + ADP (R08572, EC 2.7.1.165). Catalysed by glycerate 2-kinase: Rpdx1_3733.
- Acetate => Acetyl-CoA. ATP + Acetate + CoA <=> AMP + Diphosphate + Acetyl-CoA (R00235, EC 6.2.1.1). Catalysed by acetyl-CoA synthetase: Rpdx1_0426, Rpdx1_1931, Rpdx1_3603.
- N-Formylderivatives => Formate. Formamide + H2O <=> Formate + Ammonia (R00524, EC 3.5.1.49). Catalysed by formamidase: Rpdx1_4193, Rpdx1_3576.
- N-Formylderivatives => Formate. 10-Formyltetrahydrofolate + H2O <=> Formate + Tetrahydrofolate (R00944, EC 3.5.1.10). Catalysed by formyltetrahydrofolate deformylase: Rpdx1_4290.
- N-Formylderivatives => Formate. L-Formylkynurenine + H2O <=> Formate + L-Kynurenine (R01959, EC 3.5.1.9). Catalysed by arylformamidase: Rpdx1_2827, Rpdx1_2455.
- meso-Tartaric acid <=> 2-Hydroxy-3-oxosuccinate. meso-Tartaric acid + NAD+ <=> 2-Hydroxy-3-oxosuccinate + NADH + H+ (R02545, EC 1.1.1.93). Catalysed by tartrate dehydrogenase/decarboxylase / D-malate dehydrogenase: Rpdx1_3789.
- (R,R)-Tartaric acid <=> 2-Hydroxy-3-oxosuccinate. (R,R)-Tartaric acid + NAD+ <=> 2-Hydroxy-3-oxosuccinate + NADH + H+ (R06180, EC 1.1.1.93). Catalysed by tartrate dehydrogenase/decarboxylase / D-malate dehydrogenase: Rpdx1_3789.

## Compounds on the reference map, across all species
Oxygen; CO2; Ammonia; Pyruvate; Acetyl-CoA; L-Glutamate; 2-Oxoglutarate; Hydrogen peroxide; Acetate; Oxaloacetate; Glycine; Succinate; Glyoxylate; Formate; L-Glutamine; L-Serine; Succinyl-CoA; Propanoyl-CoA; Glycerone phosphate; Butanoyl-CoA; (S)-Malate; Citrate; Glycolate; Hydroxypyruvate; 3-Phospho-D-glycerate; Oxalate; D-Glycerate; Glycolaldehyde; Isocitrate; Oxalyl-CoA; Acetoacetyl-CoA; cis-Aconitate; meso-Tartaric acid; 2-Phospho-D-glycerate; (S)-Methylmalonyl-CoA; Formyl-CoA; Crotonoyl-CoA; Pentanoyl-CoA; (R,R)-Tartaric acid; Dihydroxyfumarate; 2-Phosphoglycolate; 4-Hydroxy-2-oxoglutarate; 2-Hydroxy-3-oxopropanoate; D-Ribulose 1,5-bisphosphate; (R)-Methylmalonyl-CoA; Ethylene glycol; Mesaconate; 3-Ethylmalate; 3-Oxalomalate; 3-Propylmalate; Formyl phosphate; 2-Hydroxy-3-oxoadipate; 2-Hydroxy-3-oxosuccinate; trans-2,3-Epoxysuccinate; (R)-3-Hydroxybutanoyl-CoA; L-threo-3-Methylaspartate; L-Malyl-CoA; L-erythro-3-Methylmalyl-CoA; 2-Methylfumaryl-CoA; N-Formylderivatives; (2S)-Ethylmalonyl-CoA; (2S)-Methylsuccinyl-CoA; (2R)-Ethylmalonyl-CoA; D-Ribulose 1-phosphate

The pathway described above: Glyoxylate and dicarboxylate metabolism - Rhodopseudomonas palustris DX-1
KEGG pathway rpx00630
Class: Metabolism > Carbohydrate metabolism

## Modules complete in this genome
- Glyoxylate cycle (M00012)
- Propanoyl-CoA metabolism, propanoyl-CoA => succinyl-CoA (M00741)
- Glycine cleavage system (M00621)

## Related pathways
- Glycolysis / Gluconeogenesis; Citrate cycle (TCA cycle); Pentose phosphate pathway; Ascorbate and aldarate metabolism; Fatty acid degradation; Purine metabolism; Alanine, aspartate and glutamate metabolism; Glycine, serine and threonine metabolism; Pyruvate metabolism; Carbon fixation by Calvin cycle; Vitamin B6 metabolism; Nitrogen metabolism
